Pathway: Sulfur cycle - Mycobacterium leprae Br4923
KEGG pathway mlb01320
Organism: Mycobacterium leprae Br4923 (Prokaryotes > Bacteria > Actinomycetota > Mycobacterium)
Derived from the reference map by orthology, which does not show that the pathway is active here.
Only part of this genome's gene assignments is listed here.
Class: Pathway map

Reactions
* Hydrogen sulfide => L-Cysteine. O-Acetyl-L-serine + Hydrogen sulfide <=> L-Cysteine + Acetate (R00897, EC 2.5.1.47). Catalysed by cysteine synthase: cysK (MLBr00839).

Modules complete in this genome
* Cysteine biosynthesis, serine => cysteine (M00021)
